Oxidative phosphorylation - Xanthomonas oryzae pv. oryzae PXO86
KEGG pathway xoy00190
Organism: Xanthomonas oryzae pv. oryzae PXO86 (Prokaryotes > Bacteria > other Gammaproteobacteria > Xanthomonas)
Projected from a reference pathway through KEGG orthologs, so not all of it need apply to this organism.
Class: Metabolism > Energy metabolism

Reactions:
Succinate + Quinone => Fumarate + Hydroquinone. Quinone + Succinate <=> Hydroquinone + Fumarate (R02164, EC 1.3.5.1). Catalysed by succinate dehydrogenase flavoprotein subunit: AZ54_12595; succinate dehydrogenase iron-sulfur subunit: sdhB (AZ54_12585); succinate dehydrogenase cytochrome b subunit: AZ54_12605; succinate dehydrogenase membrane anchor subunit: AZ54_12600.
Ubiquinone + NADH + H+ => Ubiquinol + NAD+. Ubiquinone + NADH + H+ + 4 H+ <=> Ubiquinol + NAD+ + 4 H+ (R11945, EC 7.1.1.2). Catalysed by NADH-quinone oxidoreductase subunit A: AZ54_07660; NADH-quinone oxidoreductase subunit B: AZ54_07665; NADH-quinone oxidoreductase subunit C: AZ54_07670; NADH-quinone oxidoreductase subunit D: AZ54_07675; NADH-quinone oxidoreductase subunit E: AZ54_07680; NADH-quinone oxidoreductase subunit F: AZ54_07685; NADH-quinone oxidoreductase subunit G: AZ54_07690; NADH-quinone oxidoreductase subunit H: AZ54_07695; NADH-quinone oxidoreductase subunit I: AZ54_07700; NADH-quinone oxidoreductase subunit J: AZ54_07705; NADH-quinone oxidoreductase subunit K: AZ54_07710; NADH-quinone oxidoreductase subunit L: AZ54_07715; NADH-quinone oxidoreductase subunit M: AZ54_07720; NADH-quinone oxidoreductase subunit N: AZ54_07725.

Other genes on the map:
AZ54_02495: NADH dehydrogenase [K03885; EC 1.6.5.9]
AZ54_10295: ubiquinol-cytochrome C reductase [K00411; EC 7.1.1.8]
AZ54_10300: cytochrome B [K00412]
AZ54_10305: cytochrome C [K00413]
AZ54_21655: protoheme IX farnesyltransferase [K02257; EC 2.5.1.141]
AZ54_16260: cytochrome O ubiquinol oxidase [K02300]
AZ54_21680: MFS transporter [K02276; EC 7.1.1.9]
AZ54_21695: cytochrome oxidase subunit I [K02274; EC 7.1.1.9]
AZ54_21700: cytochrome B5 [K02275; EC 7.1.1.9]
AZ54_21685: cysteine ABC transporter substrate-binding protein [K02258]
AZ54_21660: cytochrome oxidase assembly protein [K02259; EC 1.17.99.9]
AZ54_16265: cytochrome O ubiquinol oxidase [K02299]
AZ54_16270: cytochrome O ubiquinol oxidase [K02298; EC 7.1.1.3]
AZ54_16275: cytochrome C oxidase subunit II [K02297; EC 7.1.1.3]
AZ54_10855: cytochrome D ubiquinol oxidase subunit I [K00425; EC 7.1.1.7]
AZ54_21590: cytochrome D ubiquinol oxidase subunit I [K00425; EC 7.1.1.7]
AZ54_18120: cytochrome D ubiquinol oxidase subunit I [K00425; EC 7.1.1.7]
AZ54_10850: cytochrome D ubiquinol oxidase subunit I [K00425; EC 7.1.1.7]
AZ54_21595: cytochrome D ubiquinol oxidase subunit II [K00426; EC 7.1.1.7]
AZ54_18115: cytochrome D ubiquinol oxidase subunit II [K00426; EC 7.1.1.7]
AZ54_10840: cyd operon protein YbgT [K00424; EC 7.1.1.7]
AZ54_08985: cytochrome C [K08738]
AZ54_21135: F0F1 ATP synthase subunit alpha [K02111; EC 7.1.2.2, 7.2.2.1]
AZ54_21125: F0F1 ATP synthase subunit beta [K02112; EC 7.1.2.2, 7.2.2.1]
AZ54_21130: F0F1 ATP synthase subunit gamma [K02115]
AZ54_21140: F0F1 ATP synthase subunit delta [K02113]
AZ54_21120: F0F1 ATP synthase subunit epsilon [K02114]
AZ54_21155: F0F1 ATP synthase subunit A [K02108]
AZ54_21145: F0F1 ATP synthase subunit B [K02109]
AZ54_21150: F0F1 ATP synthase subunit C [K02110]
AZ54_20055: inorganic pyrophosphatase [K01507; EC 3.6.1.1]
AZ54_19550: polyphosphate kinase [K00937; EC 2.7.4.1]
AZ54_05635: polyphosphate kinase [K22468; EC 2.7.4.34]

Modules complete in this genome:
Cytochrome bd ubiquinol oxidase (M00153)
NADH:quinone oxidoreductase, prokaryotes (M00144)
Succinate dehydrogenase, prokaryotes (M00149)
Cytochrome bc1 complex respiratory unit (M00151)
Cytochrome c oxidase, prokaryotes (M00155)
Cytochrome o ubiquinol oxidase (M00417)
F-type ATPase, prokaryotes and chloroplasts (M00157)
